Path2Models BMID000000140325: Starch and sucrose metabolism
Organism: Ammonifex degensii (strain DSM 10501 / KC4)
8 reactions and 12 genes.
The model assigns no subsystems; reactions are grouped by the KEGG pathway of their KEGG reaction, so a group may be only a fragment of its pathway. Arrows are two-way because the pipeline did not curate directions.

reaction | equation | compartment | EC | gene rule | PMID
MNXR35757_i: alpha-D-Glucose 6-phosphate ketol-isomerase | beta-D-fructofuranose 6-phosphate(2-) ⇌ alpha-D-glucose 6-phosphate(2-) | intracellular | 5.3.1.9 | Adeg_1622 or MetaCyc_GHG1_1661_MONOMER | -
MNXR34277_i: alpha-D-Glucose 1-phosphate 1,6-phosphomutase | alpha-D-glucose 6-phosphate(2-) ⇌ alpha-D-glucose 1-phosphate(2-) | intracellular | 5.4.2.10, 5.4.2.2, 5.4.2.5, 5.4.2.6, 5.4.2.8 | Adeg_0496 or MetaCyc_GHG1_2017_MONOMER | -
MNXR37123_i: UTP:alpha-D-glucose-1-phosphate uridylyltransferase | H(+) + diphosphate(3-) + UDP-D-glucose(2-) ⇌ H(+) + UTP (3-) + alpha-D-glucose 1-phosphate(2-) | intracellular | 2.7.7.9 | Adeg_1970 or MetaCyc_GHG1_2020_MONOMER | -
MNXR14890_i: ATP:alpha-D-glucose 6-phosphotransferase | H(+) + alpha-D-glucose 6-phosphate(2-) + ADP ⇌ ATP + alpha-D-glucose | intracellular | 2.7.1.1, 2.7.1.2 | Adeg_1821 | -
MNXR14892_i: alpha-D-Glucose 6-phosphate phosphohydrolase | H2O + alpha-D-glucose 6-phosphate(2-) ⇌ phosphate + alpha-D-glucose | intracellular | 3.1.3.9 | Adeg_1821 | -
MNXR59394_i: UDPglucose:D-glucose-6-phosphate 1-alpha-D-glucosyltransferase | H(+) + UDP + alpha,alpha-trehalose 6-phosphate(2-) ⇌ alpha-D-glucose 6-phosphate(2-) + UDP-D-glucose(2-) | intracellular | 2.4.1.15 | Adeg_0651 or MetaCyc_GHG1_672_MONOMER | -
MNXR5121_i: Trehalose-6-phosphate phosphohydrolase | H2O + alpha,alpha-trehalose 6-phosphate(2-) ⇌ alpha,alpha-trehalose + phosphate | intracellular | 3.1.3.12 | Adeg_0650 or MetaCyc_GHG1_671_MONOMER | -
MNXR59368_i: ADP-glucose:1,4-alpha-D-glucan 4-alpha-D-glucosyltransferase | linear maltodextrin + ADP ⇌ ADP-D-glucose + linear maltodextrin | intracellular | 2.4.1.21 | Adeg_0451 | -